AGORA 1.03 Fusobacterium gonidiaformans 3-1-5R: Galactose metabolism
Organism: Fusobacterium gonidiaformans 3-1-5R
4 reactions and 4 genes.

1. Galactokinase
   ATP + D-Galactose => ADP + (2R,3R,4S,5R,6R)-3,4,5-trihydroxy-6-(hydroxymethyl)oxan-2-yl phosphate + H+  (cytosol)
   Genes: 469605.3.peg.278

2. Galactose-1-Phosphate Uridylyltransferase, EC 2.7.7.10, 2.7.7.64
   (2R,3R,4S,5R,6R)-3,4,5-trihydroxy-6-(hydroxymethyl)oxan-2-yl phosphate + H+ + UTP <=> Diphosphate + UDP-D-galactose(2-)  (cytosol)
   Genes: 469605.3.peg.277

3. UDPglucose 4-Epimerase, EC 5.1.3.2
   UDPglucose <=> UDP-D-galactose(2-)  (cytosol)
   Genes: 469605.3.peg.276

4. UTP-Glucose-1-Phosphate Uridylyltransferase
   D-Glucose 1-phosphate + H+ + UTP <=> Diphosphate + UDPglucose  (cytosol)
   Genes: 469605.3.peg.1122